AGORA2 Escherichia fergusonii ECD227: Lipopolysaccharide biosynthesis
Organism: Escherichia fergusonii ECD227
30 reactions and 24 genes.

- D-Arabinose 5-phosphate + H2O + Phosphoenolpyruvate ⇌ 3-Deoxy-D-manno-octulosonate 8-phosphate + phosphate in the cytosol. 3-deoxy-D-manno-octulosonic-acid 8-phosphate synthease, reversible (EC 2.5.1.55), encoded by ECD227_RS12885.
- H2O + 3-Deoxy-D-manno-octulosonate 8-phosphate → 3-Deoxy-D-manno-2-octulosonate + phosphate in the cytosol. 3-deoxy-manno-octulosonate-8-phosphatase (EC 3.1.3.45), encoded by ECD227_RS06705.
- CTP + 3-Deoxy-D-manno-2-octulosonate → CMP-3-deoxy-D-manno-octulosonate + Diphosphate in the cytosol. 3-deoxy-manno-octulosonate cytidylyltransferase (EC 2.7.7.38), encoded by ECD227_RS16070.
- CMP-3-deoxy-D-manno-octulosonate + KDO-lipid IV(A) ⇌ CMP + H+ + KDO(2)-lipid IV(A) in the cytosol. 3-deoxy-D-manno-octulosonic acid transferase (EC 2.4.99.13), no gene assigned.
- Dodecanoyl-ACP (n-C12:0ACP) + KDO(2)-lipid IV(A) → acyl carrier protein + KDO(2)-lipid IV(A) with laurate in the cytosol. Endotoxin Synthesis (lauroyl transferase) (EC 2.3.1.-), encoded by ECD227_RS12290 or ECD227_RS12100 or ECD227_RS17280 or ECD227_RS15340.
- KDO(2)-lipid IV(A) with laurate + Myristoyl-ACP (n-C14:0ACP) → acyl carrier protein + KDO(2)-lipid (A) in the cytosol. Endotoxin Synthesis (myristoyl transferase) (EC 2.3.1.-), no gene assigned.
- ADP-L-glycero-D-manno-heptose + KDO(2)-lipid (A) → ADP + H+ + heptosyl-kdo2-lipidA in the cytosol. heptosyltransferase I (LPS core synthesis) (EC 2.4.1.-), encoded by ECD227_RS03535.
- ADP-L-glycero-D-manno-heptose + heptosyl-kdo2-lipidA → ADP + H+ + heptosyl-heptosyl-kdo2-lipidA in the cytosol. heptosyltransferase II (LPS core synthesis) (EC 2.4.1.-), encoded by ECD227_RS03540.
- ATP + heptosyl-heptosyl-kdo2-lipidA → ADP + H+ + phospho-heptosyl-heptosyl-kdo2-lipidA in the cytosol. LPS heptose kinase I (LPS core synthesis) (EC 2.7.1.166), encoded by ECD227_RS03500.
- ADP-L-glycero-D-manno-heptose + phospho-heptosyl-heptosyl-kdo2-lipidA → ADP + H+ + heptosyl-phospho-heptosyl-heptosyl-kdo2-lipidA in the cytosol. heptosyltransferase III (LPS core synthesis) (EC 2.4.1.-), encoded by ECD227_RS03490.
- ATP + heptosyl-phospho-heptosyl-heptosyl-kdo2-lipidA → ADP + H+ + phospho-heptosyl-phospho-heptosyl-heptosyl-kdo2-lipidA in the cytosol. LPS heptose kinase II (LPS core synthesis) (EC 2.7.1.167), encoded by ECD227_RS22870.
- CMP-3-deoxy-D-manno-octulosonate + phospho-heptosyl-phospho-heptosyl-heptosyl-kdo2-lipidA → CMP + H+ + kdo-phospho-heptosyl-phospho-heptosyl-heptosyl-kdo2-lipidA in the cytosol. 3-deoxy-D-manno-octulosonic acid transferase III (LPS core biosynthesis) (EC 2.4.99.12), encoded by ECD227_RS03525.
- dTDP-L-rhamnose + kdo-phospho-heptosyl-phospho-heptosyl-heptosyl-kdo2-lipidA → dTDP + H+ + inner core oligosaccharide lipid A (E coli) in the cytosol. rhamnosyltransferase I (LPS core biosynthesis) (EC 2.4.1.-), no gene assigned.
- inner core oligosaccharide lipid A (E coli) + UDPglucose → glucosyl-inner core oligosaccharide lipid A + H+ + UDP in the cytosol. glucosyltransferase I (LPS core synthesis) (EC 2.4.1.-), encoded by ECD227_RS03495.
- glucosyl-inner core oligosaccharide lipid A + UDPglucose → galactosyl-glucosyl-inner core oligosaccharide lipid A + H+ + UDP in the cytosol. galactosyltransferase I (LPS core synthesis) (EC 2.4.1.-), encoded by ECD227_RS03510.
- galactosyl-glucosyl-inner core oligosaccharide lipid A + UDPglucose → glucosyl-galactosyl-glucosyl-inner core oligosaccharide lipid A + H+ + UDP in the cytosol. glucosyltransferase II (LPS core synthesis) (EC 2.4.1.-), no gene assigned.
- glucosyl-galactosyl-glucosyl-inner core oligosaccharide lipid A + UDPglucose → glucosyl-glucosyl-galactosyl-glucosyl-inner core oligosaccharide lipid A + H+ + UDP in the cytosol. glucosyltransferase III (LPS core synthesis) (EC 2.4.1.-), no gene assigned.
- ADP-L-glycero-D-manno-heptose + glucosyl-glucosyl-galactosyl-glucosyl-inner core oligosaccharide lipid A → ADP + core oligosaccharide lipid A + H+ in the cytosol. heptosyltransferase IV (LPS core synthesis) (EC 2.4.1.56), encoded by ECD227_RS22865.
- CMP-3-deoxy-D-manno-octulosonate + 2,3,23-Tetrakis(beta-hydroxymyristoyl)-D-glucosaminyl-1,6-beta-D-glucosamine 1,4-bisphosphate → CMP + H+ + KDO-lipid IV(A) in the cytosol. 3-deoxy-D-manno-octulosonic acid transferase (EC 2.4.99.12), no gene assigned.
- Sedoheptulose 7-phosphate ⇌ D-Glycero-D-manno-heptose 7-phosphate in the cytosol. sedoheptulose 7-phosphate isomerase (reversible) (EC 5.3.1.-), no gene assigned.
- ATP + D-Glycero-D-manno-heptose 7-phosphate → ADP + D-Glycero-D-manno-heptose 1,7-bisphosphate + H+ in the cytosol. D-glycero-D-manno-heptose 7-phosphate kinase (EC 2.7.1.167, 2.7.7.70), no gene assigned.
- D-Glycero-D-manno-heptose 1,7-bisphosphate + H2O → D-Glycero-D-manno-heptose 1-phosphate + phosphate in the cytosol. D-glycero-D-manno-heptose 1,7-bisphosphate phosphatase (EC 3.1.3.82, 3.1.3.83), encoded by ECD227_RS19555.
- ATP + D-Glycero-D-manno-heptose 1-phosphate + H+ → ADP-D-glycero-D-manno-heptose + Diphosphate in the cytosol. D-glycero-D-manno-hepose 1-phosphate adenyltransferase (EC 2.7.1.167, 2.7.7.70), no gene assigned.
- ADP-D-glycero-D-manno-heptose → ADP-L-glycero-D-manno-heptose in the cytosol. ADP-D-glycero-D-manno-heptose epimerase (EC 5.1.3.20), encoded by ECD227_RS03545.
- dTDP-4-dehydro-6-deoxy-L-mannose(2-) + H+ + NADPH ⇌ dTDP-L-rhamnose + NADP+ in the cytosol. dTDP-4-dehydrorhamnose reductase, reversible (EC 1.1.1.133), encoded by ECD227_RS11225.
- H2O + UDP-3-O-(3-hydroxytetradecanoyl)-N-acetylglucosamine → Acetate + UDP-3-O-(3-hydroxytetradecanoyl)-D-glucosamine in the cytosol. UDP-3-O-acetylglucosamine deacetylase (EC 3.5.1.108), encoded by ECD227_RS20050.
- (R)-3-Hydroxytetradecanoyl-[acyl-carrier protein] + UDP-3-O-(3-hydroxytetradecanoyl)-D-glucosamine → acyl carrier protein + H+ + UDP-2,3-bis(3-hydroxytetradecanoyl)glucosamine in the cytosol. UDP-3-O-(3-hydroxymyristoyl)glucosamine acyltransferase (EC 2.3.1.191), encoded by ECD227_RS19660.
- 2,3-Bis(3-hydroxytetradecanoyl)-beta-D-glucosaminyl 1-phosphate + UDP-2,3-bis(3-hydroxytetradecanoyl)glucosamine → H+ + Lipid A Disaccharide + UDP in the cytosol. Lipid A disaccaride synthase (EC 2.4.1.182), encoded by ECD227_RS19645.
- ATP + Lipid A Disaccharide → ADP + H+ + 2,3,23-Tetrakis(beta-hydroxymyristoyl)-D-glucosaminyl-1,6-beta-D-glucosamine 1,4-bisphosphate in the cytosol. Tetraacyldisaccharide 4kinase (EC 2.7.1.130), encoded by ECD227_RS16080.
- H2O + UDP-2,3-bis(3-hydroxytetradecanoyl)glucosamine → 2 H+ + 2,3-Bis(3-hydroxytetradecanoyl)-beta-D-glucosaminyl 1-phosphate + UMP in the cytosol. UDP-sugar hydrolase (EC 3.6.1.45), encoded by ECD227_RS18145.